One subsystem of denitrification_state (tracykuper/mimics), a genome-scale metabolic model of Pseudomonas aeruginosa UCBPP-PA14: 13 reactions and 9 genes.

- ATP + Glycerol -> ADP + Glycerol-3-phosphate in the default. Glycerol kinase (EC 2.7.1.30), encoded by glpK or glpK or PA14_45190.
- Glycerol-3-phosphate + Hexadecenoyl-ACP -> ACP + 1-hexadec-9-enoyl-sn-glycerol 3-phosphate in the default. glycerol-3-phosphate acyltransferase (C16:1) (EC 2.3.1.15), encoded by PA14_07580 and plsX. *JAB 12/12/13 - req. for cpd15532[c] synthesis, direct translation from Burk for lipid pathway GPRs, needs curation based on literature, originally ((BCAL2770 - 3e-22, PlsY and BCAL2879 - 3e-71, PlsX) or (BCAL0991 - 3e-71, PlsX and BCAL2770 - 3e-22, PlsY))
- Hexadecenoyl-ACP + 1-hexadec-9-enoyl-sn-glycerol 3-phosphate -> ACP + 1,2-dihexadec-9-enoyl-sn-glycerol 3-phosphate in the default. 1-hexadec-7-enoyl-sn-glycerol 3-phosphate O-acyltransferase (n-C16:1) (EC 2.3.1.51), encoded by PA14_00060 or PA14_56570 or PA14_31750. *JAB 12/12/13 - req. for cpd15532[c] synthesis, direct translation from Burk for lipid pathway GPRs, needs curation based on literature, originally ((BCAL0901 - 1e-56) or (BCAL3137 - 9e-30) or (BCAL1384 - 3e-38))
- CTP + 1,2-dihexadec-9-enoyl-sn-glycerol 3-phosphate -> PPi + CDP-1,2-dihexadec-9-enoylglycerol + H+ in the default. CDP-diacylglycerol synthetase (n-C16:1) (EC 2.7.7.41), encoded by cdsA or cdsA. *JAB 12/12/13 - req. for cpd15532[c] synthesis, direct translation from Burk for lipid pathway GPRs, needs curation based on literature, originally ((BCAL2086 - 3e-24, annotated as cdsA) or (BCAL1383 - 8e-79))
- Glycerol-3-phosphate + Octadecenoyl-ACP -> ACP + 1-octadec-11-enoyl-sn-glycerol 3-phosphate in the default. glycerol-3-phosphate acyltransferase (C18:1) (EC 2.3.1.15), encoded by PA14_07580 and plsX. *JAB 12/13/13 - req. for cpd15534[c] synthesis, direct translation from Burk for lipid pathway GPRs, needs curation based on literature, originally ((BCAL2770 - 3e-22, PlsY and BCAL2879 - 3e-71, PlsX) or (BCAL0991 - 3e-71, PlsX and BCAL2770 - 3e-22, PlsY))
- Octadecenoyl-ACP + 1-octadec-11-enoyl-sn-glycerol 3-phosphate -> ACP + 1,2-dioctadec-11-enoyl-sn-glycerol 3-phosphate in the default. 1-octadec-7-enoyl-sn-glycerol 3-phosphate O-acyltransferase (n-C18:1) (EC 2.3.1.51), encoded by PA14_00060 or PA14_56570 or PA14_31750. *JAB 12/13/13 - req. for cpd15534[c] synthesis, direct translation from Burk for lipid pathway GPRs, needs curation based on literature, originally ((BCAL0901 - 1e-56) or (BCAL3137 - 9e-30) or (BCAL1384 - 3e-38))
- CTP + 1,2-dioctadec-11-enoyl-sn-glycerol 3-phosphate -> PPi + CDP-1,2-dioctadec-11-enoylglycerol + H+ in the default. CDP-diacylglycerol synthetase (n-C18:1) (EC 2.7.7.41), encoded by cdsA or cdsA. *JAB 12/13/13 - req. for cpd15534[c] synthesis, direct translation from Burk for lipid pathway GPRs, needs curation based on literature, originally ((BCAL2086 - 3e-24, annotated as cdsA) or (BCAL1383 - 8e-79))
- Glycerol-3-phosphate + Palmitoyl-ACP -> ACP + 1-hexadecanoyl-sn-glycerol 3-phosphate in the default. glycerol-3-phosphate acyltransferase (C16:0) (EC 2.3.1.15), encoded by plsB or PA14_07580. *JAB 12/19/13 - fatty acid and lipid pathways from Burk mods, GPRs double checked by JAB
- Palmitoyl-ACP + 1-hexadecanoyl-sn-glycerol 3-phosphate -> ACP + 1,2-dihexadecanoyl-sn-glycerol 3-phosphate in the default. 1-hexadecanoyl-sn-glycerol 3-phosphate O-acyltransferase (n-C16:0) (EC 2.3.1.51), encoded by PA14_00060 or PA14_56570 or PA14_31750. *JAB 12/19/13 - fatty acid and lipid pathways from Burk mods, GPRs double checked by JAB
- CTP + 1,2-dihexadecanoyl-sn-glycerol 3-phosphate -> PPi + CDP-1,2-dihexadecanoylglycerol + H+ in the default. CDP-diacylglycerol synthetase (n-C16:0) (EC 2.7.7.41), encoded by cdsA. *ASB 02/18/15 - PA2536 was removed from the GPR. PA2536 is a probable gene but may not be functional. PA3651 is essential in vitro. For these reasons, we removed PA2536 from the GPR // JAB 12/12/13 - req. for cpd15531[c] synthesis, direct translation from Burk for lipid pathway GPRs, needs curation based on literature, originally ((BCAL2086 - 3e-24, but annotated as cdsA) or (BCAL1383 - 8e-79))
- Glycerol-3-phosphate + strcoa -> CoA + 1-octadecanoyl-sn-glycerol 3-phosphate in the default. stearoyl-glycerol-3-phosphate O-acyltransferase (EC 2.3.1.15), encoded by plsB or PA14_07580. *JAB 12/19/13 - fatty acid and lipid pathways from Burk mods, GPRs double checked by JAB
- Octadecanoyl-ACP + 1-octadecanoyl-sn-glycerol 3-phosphate -> ACP + 1,2-dioctadecanoyl-sn-glycerol 3-phosphate in the default. 1-octadecanoyl-sn-glycerol 3-phosphate O-acyltransferase (n-C18:0) (EC 2.3.1.51), encoded by PA14_00060 or PA14_56570 or PA14_31750. *JAB 12/19/13 - fatty acid and lipid pathways from Burk mods, GPRs double checked by JAB
- CTP + 1,2-dioctadecanoyl-sn-glycerol 3-phosphate -> PPi + CDP-1,2-dioctadecanoylglycerol + H+ in the default. CDP-diacylglycerol synthetase (n-C18:0) (EC 2.7.7.41), encoded by cdsA or cdsA. *JAB 12/19/13 - fatty acid and lipid pathways from Burk mods, GPRs double checked by JAB

Genes: PA14_00060, PA14_56570, PA14_31750, cdsA, PA14_07580, plsX, glpK, PA14_45190, plsB

Subsystem: Glycerolipid metabolism